KBase model GCF_000724775.3: Reactions with no subsystem (part 2 of 2)
Organism: Lysinibacillus fusiformis
241 reactions and 212 genes.

117. 12-methyl-3-oxo-tetra-decanoyl-ACP:NADP+ oxidoreductase (rxn05376_c0), EC 1.1.1.0
   NADPH + H+ + 12-methyl-3-oxo-tetra-decanoyl-ACP <=> NADP + 12-methyl-3-hydroxy-tetra-decanoyl-ACP  (cytosol)
   Genes: HR49_RS03565 and HR49_RS04085 and fabG and HR49_RS17080 and HR49_RS15365 and HR49_RS09965 and fabG and HR49_RS11870 and HR49_RS19360

118. 12-methyl-3-hydroxy-tetra-decanoyl-ACP hydro-lyase (rxn05377_c0), EC 4.2.1.0
   12-methyl-3-hydroxy-tetra-decanoyl-ACP => H2O + 12-methyl-trans-tetra-dec-2-enoyl-ACP  (cytosol)

119. 12-methyl-trans-tetra-dec-2-enoyl-ACP:NAD+ oxidoreductase (A-specific) (rxn05437_c0), EC 1.3.1.0
   NADH + H+ + 12-methyl-trans-tetra-dec-2-enoyl-ACP => NAD + 12-methyl-tetra-decanoyl-ACP  (cytosol)
   Genes: HR49_RS16745

120. 12-methyl-tetra-decanoyl-ACP:malonyl-[acyl-carrier-protein] C-acyltransferase (decarboxylating) (rxn05379_c0), EC 2.3.1.0
   Malonyl-acyl-carrierprotein- + 12-methyl-tetra-decanoyl-ACP => CO2 + ACP + 14-methyl-3-oxo-hexa-decanoyl-ACP  (cytosol)
   Genes: fabF and HR49_RS11395 and HR49_RS20075 and fabF

121. 14-methyl-3-oxo-hexa-decanoyl-ACP:NADP+ oxidoreductase (rxn05380_c0), EC 1.1.1.0
   NADPH + H+ + 14-methyl-3-oxo-hexa-decanoyl-ACP <=> NADP + 14-methyl-3-hydroxy-hexa-decanoyl-ACP  (cytosol)
   Genes: HR49_RS03565 and HR49_RS04085 and fabG and HR49_RS17080 and HR49_RS15365 and fabG and HR49_RS09965 and HR49_RS11870 and HR49_RS19360

122. 14-methyl-3-hydroxy-hexa-decanoyl-ACP hydro-lyase (rxn05381_c0), EC 4.2.1.0
   14-methyl-3-hydroxy-hexa-decanoyl-ACP => H2O + 14-methyl-trans-hexa-dec-2-enoyl-ACP  (cytosol)

123. 14-methyl-trans-hexa-dec-2-enoyl-ACP:NAD+ oxidoreductase (A-specific) (rxn05438_c0), EC 1.3.1.0
   NADH + H+ + 14-methyl-trans-hexa-dec-2-enoyl-ACP => NAD + 14-methyl-hexa-decanoyl-ACP  (cytosol)
   Genes: HR49_RS16745

124. citrate hydroxymutase (rxn00973_c0), EC 4.2.1.3
   Citrate <=> Isocitrate  (cytosol)
   Genes: acnA

125. (S,S)-Butane-2,3-diol:NAD+ oxidoreductase (rxn02632_c0)
   NAD + (S,S)-2,3-Butanediol <=> NADH + H+ + (S)-Acetoin  (cytosol)
   Genes: HR49_RS08120 and HR49_RS14710

126. DNA replication (rxn13783_c0)
   => DNA replication  (cytosol)
   Genes: HR49_RS16630 and dnaI and pcrA and dnaN and HR49_RS17635 and scpB and ssb and holA and dnaX and holB and topA and priA and HR49_RS20865 and parE and dnaA and dnaE and smc and HR49_RS18295 and dnaG and gyrB and ligA and gyrA and parC and HR49_RS13380

127. aminopeptidase (rxn12637_c0), EC 3.4.13.18
   H2O + gly-asp-L <=> Glycine + L-Aspartate  (cytosol)
   Genes: map or HR49_RS05265 or (HR49_RS09985 and HR49_RS08825 and HR49_RS02820)

128. Gly-Phe aminopeptidase (rxn12846_c0), EC 3.4.11.2
   H2O + Gly-Phe <=> Glycine + L-Phenylalanine  (cytosol)
   Genes: map or HR49_RS05265 or (HR49_RS09985 and HR49_RS08825 and HR49_RS02820)

129. aminopeptidase (rxn12641_c0), EC 3.4.13.18
   H2O + L-alanylglycine <=> Glycine + L-Alanine  (cytosol)
   Genes: map or HR49_RS05265 or (HR49_RS08825 and HR49_RS02820 and HR49_RS09985)

130. Gly-Try aminopeptidase (rxn12847_c0), EC 3.4.11.2
   H2O + Gly-Tyr <=> Glycine + L-Tyrosine  (cytosol)
   Genes: map or HR49_RS05265 or (HR49_RS08825 and HR49_RS02820 and HR49_RS09985)

131. aminopeptidase (rxn12646_c0), EC 3.4.13.18
   H2O + Gly-Gln <=> Glycine + L-Glutamine  (cytosol)
   Genes: map or HR49_RS05265 or (HR49_RS09985 and HR49_RS08825 and HR49_RS02820)

132. Gly-Cys aminopeptidase (rxn12844_c0), EC 3.4.11.2
   H2O + Gly-Cys <=> Glycine + L-Cysteine  (cytosol)
   Genes: map or HR49_RS05265 or (HR49_RS09985 and HR49_RS08825 and HR49_RS02820)

133. methionyl aminopeptidase (rxn12634_c0)
   H2O + gly-glu-L <=> L-Glutamate + Glycine  (cytosol)
   Genes: map or HR49_RS05265 or (HR49_RS09985 and HR49_RS08825 and HR49_RS02820)

134. 10-Formyltetrahydrofolate:L-glutamate ligase (ADP-forming) (rxn01210_c0), EC 6.3.2.12, 6.3.2.17
   ATP + L-Glutamate + 10-Formyltetrahydrofolate => ADP + Phosphate + H+ + 10-Formyl-THF-L-glutamate  (cytosol)
   Genes: HR49_RS07115 and HR49_RS07110

135. methionyl aminopeptidase (rxn12640_c0)
   H2O + ala-L-glu-L <=> L-Glutamate + L-Alanine  (cytosol)
   Genes: map or HR49_RS05265 or (HR49_RS09985 and HR49_RS08825 and HR49_RS02820)

136. 4-Hydroxy-L-glutamate:2-oxoglutarate aminotransferase (rxn02339_c0), EC 2.6.1.23
   2-Oxoglutarate + 4-Hydroxy-L-glutamate <=> L-Glutamate + 4-Hydroxy-2-oxoglutarate  (cytosol)
   Genes: HR49_RS01885 and HR49_RS16065 and HR49_RS09145 and HR49_RS11320 and pdxR and pdxR

137. methionyl aminopeptidase (rxn12644_c0)
   H2O + ala-L-Thr-L <=> L-Alanine + L-Threonine  (cytosol)
   Genes: map or HR49_RS05265 or (HR49_RS09985 and HR49_RS08825 and HR49_RS02820)

138. aminopeptidase (rxn12639_c0), EC 3.4.13.18
   H2O + Ala-Gln <=> L-Alanine + L-Glutamine  (cytosol)
   Genes: map or HR49_RS05265 or (HR49_RS08825 and HR49_RS02820 and HR49_RS09985)

139. aminopeptidase (rxn12633_c0), EC 3.4.13.18
   H2O + ala-L-asp-L <=> L-Alanine + L-Aspartate  (cytosol)
   Genes: map or HR49_RS05265 or (HR49_RS09985 and HR49_RS08825 and HR49_RS02820)

140. aminopeptidase (rxn12642_c0), EC 3.4.13.18
   H2O + Ala-His <=> L-Alanine + L-Histidine  (cytosol)
   Genes: map or HR49_RS05265 or (HR49_RS09985 and HR49_RS08825 and HR49_RS02820)

141. methionyl aminopeptidase (rxn12636_c0)
   H2O + H+ + met-L-ala-L <=> L-Alanine + L-Methionine  (cytosol)
   Genes: map or HR49_RS05265 or (HR49_RS08825 and HR49_RS02820 and HR49_RS09985)

142. aminopeptidase (rxn12635_c0), EC 3.4.13.18
   H2O + Gly-Met <=> Glycine + L-Methionine  (cytosol)
   Genes: map or HR49_RS05265 or (HR49_RS09985 and HR49_RS08825 and HR49_RS02820)

143. Gly-Leu aminopeptidase (rxn12845_c0), EC 3.4.11.2
   H2O + Gly-Leu <=> Glycine + L-Leucine  (cytosol)
   Genes: map or HR49_RS05265 or (HR49_RS08825 and HR49_RS02820 and HR49_RS09985)

144. methionyl aminopeptidase (rxn12645_c0)
   H2O + gly-asn-L <=> Glycine + L-Asparagine  (cytosol)
   Genes: map or HR49_RS05265 or (HR49_RS08825 and HR49_RS02820 and HR49_RS09985)

145. myristoyl-lipoteichoic acid synthesis (n=24), unlinked, D-alanine substituted (rxn10317_c0)
   24 ATP + 24 D-Alanine + Myristoyllipoteichoic acid (n=24), linked, unsubstituted => 24 PPi + 24 AMP + 50 H+ + Myristoyllipoteichoic acid (n=24), linked, D-alanine substituted  (cytosol)
   Genes: dltD

146. Methyltransferase (rxn11944_c0), EC 2.1.1.-
   S-Adenosyl-homocysteine + H+ + 5-Methyltetrahydropteroyltri-L-glutamate <=> S-Adenosyl-L-methionine + Tetrahydropteroyltri-L-glutamate  (cytosol)
   Genes: metE

147. Spermidine synthase (rxn13085_c0)
   S-Adenosyl-L-methionine + Putrescine => CO2 + 5-Methylthioadenosine + Spermidine  (cytosol)

148. S-Adenosyl-L-methionine hydrolase (rxn00125_c0), EC 3.3.1.2
   H+ + 5-Methylthioadenosine + L-Homoserine => H2O + S-Adenosyl-L-methionine  (cytosol)

149. NAD kinase (dTTP) (rxn10060_c0), EC 2.7.1.23
   NAD + TTP <=> NADP + H+ + dTDP  (cytosol)
   Genes: HR49_RS20010

150. palmitoyl-lipoteichoic acid synthesis (n=24), linked, N-acetylglucosamine substituted (rxn10307_c0), EC 2.7.8.-
   24 UDP-N-acetylglucosamine + Palmitoyllipoteichoic acid (n=24), linked, unsubstituted <=> 24 UDP + Palmitoyllipoteichoic acid (n=24), linked, N-acetyl-D-glucosamine  (cytosol)
   Genes: HR49_RS20705 and HR49_RS10515

151. methionyl aminopeptidase (rxn12638_c0)
   H2O + gly-pro-L => Glycine + L-Proline  (cytosol)
   Genes: map or HR49_RS05265 or (HR49_RS08825 and HR49_RS02820 and HR49_RS09985)

152. (S)-2-methylbutanoyl-CoA:oxygen 2,3-oxidoreductase (rxn02268_c0), EC 1.3.99.2
   O2 + 2 2-Methylbutyryl-CoA => 2 H2O + 2 Tiglyl-CoA  (cytosol)
   Genes: HR49_RS21140 and HR49_RS11755 and HR49_RS21145 and HR49_RS21790 and HR49_RS00520 and HR49_RS05035 and HR49_RS21750

153. FACOAL150(anteiso) (rxn05248_c0), EC 6.2.1.3
   ATP + CoA + fa4 => PPi + AMP + fa4coa  (cytosol)
   Genes: HR49_RS11410 and HR49_RS21565 and HR49_RS21190 and HR49_RS03675 and HR49_RS02940 and HR49_RS04460 and HR49_RS06670

154. anteisopentadecanoyl-lipoteichoic acid synthesis (n=24), linked, N-acetylglucosamine substituted (rxn10314_c0), EC 2.7.8.-
   24 UDP-N-acetylglucosamine + Anteisopentadecanoyllipoteichoic acid (n=24), linked, unsubstituted <=> 24 UDP + Anteisopentadecanoyllipoteichoic acid (n=24), linked, N-acetyl-D-glucosamine  (cytosol)
   Genes: HR49_RS20705 and HR49_RS10515

155. NCAIR synthetase and NCAIR mutase (rxn05229_c0)
   ATP + H2CO3 + AIR => ADP + Phosphate + H+ + 5'-Phosphoribosyl-4-carboxy-5-aminoimidazole  (cytosol)
   Genes: purE and purK

156. isopentadecanoyl-lipoteichoic acid synthesis (n=24), unlinked, D-alanine substituted (rxn10322_c0)
   24 ATP + 24 D-Alanine + Isopentadecanoyllipoteichoic acid (n=24), linked, unsubstituted => 24 PPi + 24 AMP + 48 H+ + Isopentadecanoyllipoteichoic acid (n=24), linked, D-alanine substituted  (cytosol)
   Genes: dltD

157. 14-methyl-trans-pentadec-2-enoyl-ACP:NAD+ oxidoreductase (A-specific) (rxn05450_c0), EC 1.3.1.0
   NADH + H+ + 14-methyl-trans-pentadec-2-enoyl-ACP => NAD + 14-methyl-pentadecanoyl-ACP  (cytosol)
   Genes: HR49_RS16745

158. 4-amino-5-hydroxymethyl-2-methylpyrimidine synthetase (rxn09997_c0)
   H2O + AIR <=> 0.5 O2 + Phosphate + H+ + Glycolaldehyde + Toxopyrimidine  (cytosol)
   Genes: thiC

159. Acetyl-CoA:carbon-dioxide ligase (ADP-forming) (rxn06673_c0), EC 6.4.1.2
   Acetyl-CoA + Carboxybiotin-carboxyl-carrier protein => Malonyl-CoA + Holo-[carboxylase]  (cytosol)
   Genes: accD and accD and HR49_RS12035 and HR49_RS06370 and HR49_RS09035

160. 10-methyl-trans-undec-2-enoyl-ACP:NAD+ oxidoreductase (A-specific) (rxn05448_c0), EC 1.3.1.0
   NADH + H+ + 10-methyl-trans-undec-2-enoyl-ACP => NAD + 10-methyl-undecanoyl-ACP  (cytosol)
   Genes: HR49_RS16745

161. 10-methyl-undecanoyl-ACP:malonyl-[acyl-carrier-protein] C-acyltransferase (decarboxylating) (rxn05425_c0), EC 2.3.1.0
   Malonyl-acyl-carrierprotein- + 10-methyl-undecanoyl-ACP => CO2 + ACP + 12-methyl-3-oxo-tridecanoyl-ACP  (cytosol)
   Genes: fabF and HR49_RS11395 and HR49_RS20075 and fabF

162. 12-methyl-3-oxo-tridecanoyl-ACP:NADP+ oxidoreductase (rxn05426_c0), EC 1.1.1.0
   NADPH + H+ + 12-methyl-3-oxo-tridecanoyl-ACP <=> NADP + 12-methyl-3-hydroxy-tridecanoyl-ACP  (cytosol)
   Genes: HR49_RS03565 and HR49_RS04085 and fabG and HR49_RS17080 and HR49_RS15365 and fabG and HR49_RS09965 and HR49_RS11870 and HR49_RS19360

163. 6-methyl-trans-hept-2-enoyl-ACP:NAD+ oxidoreductase (A-specific) (rxn05446_c0), EC 1.3.1.0
   NADH + H+ + 6-methyl-trans-hept-2-enoyl-ACP => NAD + 6-methyl-heptanoyl-ACP  (cytosol)
   Genes: HR49_RS16745

164. 6-methyl-heptanoyl-ACP:malonyl-[acyl-carrier-protein] C-acyltransferase (decarboxylating) (rxn05417_c0), EC 2.3.1.0
   Malonyl-acyl-carrierprotein- + 6-methyl-heptanoyl-ACP => CO2 + ACP + 8-methyl-3-oxo-nonanoyl-ACP  (cytosol)
   Genes: fabF and HR49_RS11395 and HR49_RS20075 and fabF

165. 8-methyl-3-oxo-nonanoyl-ACP:NADP+ oxidoreductase (rxn05418_c0), EC 1.1.1.0
   NADPH + H+ + 8-methyl-3-oxo-nonanoyl-ACP <=> NADP + 8-methyl-3-hydroxy-nonanoyl-ACP  (cytosol)
   Genes: HR49_RS03565 and HR49_RS04085 and fabG and HR49_RS17080 and HR49_RS15365 and HR49_RS09965 and fabG and HR49_RS11870 and HR49_RS19360

166. guanylate kinase (GMP:dATP) (rxn09562_c0)
   H+ + dATP + GMP <=> GDP + dADP  (cytosol)
   Genes: gmk

167. RNA transcription (rxn13784_c0)
   => RNA transcription  (cytosol)
   Genes: rnpA and rnc and HR49_RS16475 and HR49_RS01020 and yycF and walK and rpoB and rpoC and rpoD and nusA and trmD

168. Ferrocytochrome-c:oxygen oxidoreductase (rxn00058_c0), EC 1.7.2.1, 1.9.3.1
   O2 + 4 H+ + 4 Cytochrome c2+ <=> 2 H2O + 4 Cytochrome c3+  (cytosol)
   Genes: coxB or HR49_RS19195 or ctaD or HR49_RS19200

169. N-(omega)-Hydroxyarginine,NADPH:oxygen oxidoreductase (rxn00082_c0), EC 1.14.13.39
   NADPH + O2 + 2 N-(omega)-Hydroxyarginine <=> NADP + 5 H+ + 2 Citrulline + 2 NO  (cytosol)
   Genes: HR49_RS22605

170. aldehyde dehydrogenase (aminoacetaldehyde, NAD) (rxn05735_c0)
   H2O + NAD + Aminoacetaldehyde => NADH + Glycine + 2 H+  (cytosol)
   Genes: HR49_RS00680 and HR49_RS15135 and HR49_RS09605 and adh and HR49_RS19760

171. isotetradecanoyl-lipoteichoic acid synthesis (n=24), unlinked, D-alanine substituted (rxn10321_c0)
   24 ATP + 24 D-Alanine + Isotetradecanoyllipoteichoic acid (n=24), linked, unsubstituted => 24 PPi + 24 AMP + 48 H+ + Isotetradecanoyllipoteichoic acid (n=24), linked, D-alanine substituted  (cytosol)
   Genes: dltD

172. aminopeptidase (rxn12643_c0), EC 3.4.13.18
   H2O + Ala-Leu => L-Alanine + L-Leucine  (cytosol)
   Genes: map or HR49_RS05265 or (HR49_RS09985 and HR49_RS08825 and HR49_RS02820)

173. FACOAL170(anteiso) (rxn05251_c0), EC 6.2.1.3
   ATP + CoA + fa12 => PPi + AMP + fa12coa  (cytosol)
   Genes: HR49_RS11410 and HR49_RS21565 and HR49_RS21190 and HR49_RS03675 and HR49_RS02940 and HR49_RS04460 and HR49_RS06670

174. Protein biosynthesis (rxn13782_c0)
   => Protein biosynthesis  (cytosol)
   Genes: rpsB and alaS and rpmC and rpsS and rplU and rpsP and pheS and tyrS and ileS and leuS and rplQ and rplR and trpS and rplF and rplP and rpmF and rpmD and rplI and cysS and rplJ and rpsF and rpsH and rplW and gatB and rplA and rplT and rpsK and rpsU and rpsR and rpmG and hisS and gatC and rpsL and fmt and aspS and lysS and rplV and pheT and tilS and ileS and rpsJ and rplE and rpsI and rplC and rpsT and rpsQ and rplM and rplO and rpsC and rplL and metG and HR49_RS07100 and HR49_RS00955 and rpsO and rpsD and rpmA and gatA and rpmH and rplB and serS and serS and asnS and rpsE and argS and rpmI and thrS and rplS and argS and rpsM and rpmB and rplN and rplX and thrS and rpmJ and gltX and rplD and tyrS and rpsG and rpmE

175. palmitoyl-lipoteichoic acid synthesis (n=24), unlinked, D-alanine substituted (rxn10316_c0)
   24 ATP + 24 D-Alanine + Palmitoyllipoteichoic acid (n=24), linked, unsubstituted => 24 PPi + 24 AMP + 48 H+ + Palmitoyllipoteichoic acid (n=24), linked, D-alanine substituted  (cytosol)
   Genes: dltD

176. isohexadecanoyl-lipoteichoic acid synthesis (n=24), unlinked, D-alanine substituted (rxn10324_c0)
   24 ATP + 24 D-Alanine + Isohexadecanoyllipoteichoic acid (n=24), linked, unsubstituted => 24 PPi + 24 AMP + 48 H+ + Isohexadecanoyllipoteichoic acid (n=24), linked, D-alanine substituted  (cytosol)
   Genes: dltD

177. ATP:D-fructose 6-phosphotransferase (rxn00547_c0), EC 2.7.1.1, 2.7.1.4
   ATP + D-Fructose <=> ADP + H+ + D-fructose-6-phosphate  (cytosol)
   Genes: HR49_RS23125 and HR49_RS15075

178. D-mannose-6-phosphate aldose-ketose-isomerase (rxn00559_c0), EC 5.3.1.8
   D-mannose-6-phosphate <=> D-fructose-6-phosphate  (cytosol)
   Genes: HR49_RS12480 and HR49_RS01645 and HR49_RS17225

179. 2-Acetolactate methylmutase (rxn02187_c0), EC 5.4.99.3
   ALCTT <=> 2-Oxo-3-hydroxyisovalerate  (cytosol)
   Genes: ilvC

180. 3-Oxooctodecanoyl-ACP:malonyl-[acyl-carrier-protein] C-acyltransferase (decarboxylating) (rxn05460_c0), EC 2.3.1.0
   hexadecanoyl-acp + Malonyl-acyl-carrierprotein- => CO2 + ACP + 3-Oxooctodecanoyl-ACP  (cytosol)
   Genes: fabF and HR49_RS11395 and HR49_RS20075 and fabF

181. 3-Hydroxyoctodecanoyl-ACP:NADP+ oxidoreductase (rxn05461_c0), EC 1.1.1.0
   NADPH + H+ + 3-Oxooctodecanoyl-ACP <=> NADP + 3-Hydroxyoctodecanoyl-ACP  (cytosol)
   Genes: HR49_RS03565 and HR49_RS04085 and fabG and HR49_RS17080 and HR49_RS15365 and fabG and HR49_RS09965 and HR49_RS11870 and HR49_RS19360

182. isopentadecanoyl-lipoteichoic acid synthesis (n=24), linked, N-acetylglucosamine substituted (rxn10313_c0), EC 2.7.8.-
   24 UDP-N-acetylglucosamine + Isopentadecanoyllipoteichoic acid (n=24), linked, unsubstituted <=> 24 UDP + Isopentadecanoyllipoteichoic acid (n=24), linked, N-acetyl-D-glucosamine  (cytosol)
   Genes: HR49_RS20705 and HR49_RS10515

183. rxn04132 (rxn04132_c0)
   H2O + 5-Hydroxyisourate => CO2 + H+ + (R)-Allantoin  (cytosol)

184. anteisopentadecanoyl-lipoteichoic acid synthesis (n=24), unlinked, D-alanine substituted (rxn10323_c0)
   24 ATP + 24 D-Alanine + Anteisopentadecanoyllipoteichoic acid (n=24), linked, unsubstituted => 24 PPi + 24 AMP + 47 H+ + Anteisopentadecanoyllipoteichoic acid (n=24), linked, D-alanine substituted  (cytosol)
   Genes: dltD

185. FACOAL140(ISO) (rxn05247_c0), EC 6.2.1.3
   ATP + CoA + fa1 => PPi + AMP + fa1coa  (cytosol)
   Genes: HR49_RS11410 and HR49_RS21565 and HR49_RS21190 and HR49_RS03675 and HR49_RS02940 and HR49_RS04460 and HR49_RS06670

186. 4-methyl-trans-pent-2-enoyl-ACP:NAD+ oxidoreductase (A-specific) (rxn05445_c0), EC 1.3.1.0
   NADH + H+ + 4-methyl-trans-pent-2-enoyl-ACP => NAD + 4-methyl-pentanoyl-ACP  (cytosol)
   Genes: HR49_RS16745

187. 4-methyl-pentanoyl-ACP:malonyl-[acyl-carrier-protein] C-acyltransferase (decarboxylating) (rxn05413_c0), EC 2.3.1.0
   Malonyl-acyl-carrierprotein- + 4-methyl-pentanoyl-ACP => CO2 + ACP + 6-methyl-3-oxo-heptanoyl-ACP  (cytosol)
   Genes: fabF and HR49_RS11395 and HR49_RS20075 and fabF

188. 6-methyl-3-oxo-heptanoyl-ACP:NADP+ oxidoreductase (rxn05414_c0), EC 1.1.1.0
   NADPH + H+ + 6-methyl-3-oxo-heptanoyl-ACP <=> NADP + 6-methyl-3-hydroxy-heptanoyl-ACP  (cytosol)
   Genes: HR49_RS03565 and HR49_RS04085 and fabG and HR49_RS17080 and HR49_RS15365 and HR49_RS09965 and fabG and HR49_RS11870 and HR49_RS19360

189. 12-methyl-trans-tridec-2-enoyl-ACP:NAD+ oxidoreductase (A-specific) (rxn05449_c0), EC 1.3.1.0
   NADH + H+ + 12-methyl-trans-tridec-2-enoyl-ACP => NAD + 12-methyl-tridecanoyl-ACP  (cytosol)
   Genes: HR49_RS16745

190. 12-methyl-tridecanoyl-ACP:malonyl-[acyl-carrier-protein] C-acyltransferase (decarboxylating) (rxn05429_c0), EC 2.3.1.0
   Malonyl-acyl-carrierprotein- + 12-methyl-tridecanoyl-ACP => CO2 + ACP + 14-methyl-3-oxo-pentadecanoyl-ACP  (cytosol)
   Genes: fabF and HR49_RS11395 and HR49_RS20075 and fabF

191. 14-methyl-3-oxo-pentadecanoyl-ACP:NADP+ oxidoreductase (rxn05430_c0), EC 1.1.1.0
   NADPH + H+ + 14-methyl-3-oxo-pentadecanoyl-ACP <=> NADP + 14-methyl-3-hydroxy-pentadecanoyl-ACP  (cytosol)
   Genes: HR49_RS03565 and HR49_RS04085 and fabG and HR49_RS17080 and HR49_RS15365 and HR49_RS09965 and fabG and HR49_RS11870 and HR49_RS19360

192. Glycerone phosphate phosphohydrolase (alkaline optimum) (rxn00743_c0), EC 3.1.3.1, 3.1.3.2
   H2O + Glycerone-phosphate => Phosphate + Glycerone  (cytosol)
   Genes: HR49_RS04695

193. glycerol-3-phosphate: acyl-coa acyltransferase (16:0) (rxn10202_c0), EC 2.3.1.15
   H+ + Glycerol-3-phosphate + Palmitoyl-CoA => CoA + 1-hexadecanoyl-sn-glycerol 3-phosphate  (cytosol)
   Genes: plsX and HR49_RS21830 and plsY

194. palmitoyl-1-acylglycerol-3-phosphate O-acyltransferase (rxn10211_c0), EC 2.3.1.51
   Palmitoyl-CoA + 1-hexadecanoyl-sn-glycerol 3-phosphate => CoA + 1,2-dihexadecanoyl-sn-glycerol 3-phosphate  (cytosol)
   Genes: HR49_RS02235

195. FACOAL170(ISO) (rxn05252_c0), EC 6.2.1.3
   ATP + CoA + fa11 => PPi + AMP + fa11coa  (cytosol)
   Genes: HR49_RS11410 and HR49_RS21565 and HR49_RS21190 and HR49_RS03675 and HR49_RS02940 and HR49_RS04460 and HR49_RS06670

196. FACOAL150(ISO) (rxn05249_c0), EC 6.2.1.3
   ATP + CoA + fa3 => PPi + AMP + fa3coa  (cytosol)
   Genes: HR49_RS11410 and HR49_RS21565 and HR49_RS21190 and HR49_RS03675 and HR49_RS02940 and HR49_RS04460 and HR49_RS06670

197. Dihydrolipoamide:NAD+ oxidoreductase (rxn01241_c0), EC 1.8.1.4
   NAD + Dihydrolipoamide <=> NADH + H+ + Lipoamide  (cytosol)
   Genes: lpdA or lpdA or lpdA

198. isohexadecanoyl-lipoteichoic acid synthesis (n=24), linked, N-acetylglucosamine substituted (rxn10315_c0), EC 2.7.8.-
   24 UDP-N-acetylglucosamine + Isohexadecanoyllipoteichoic acid (n=24), linked, unsubstituted <=> 24 UDP + Isohexadecanoyllipoteichoic acid (n=24), linked, N-acetyl-D-glucosamine  (cytosol)
   Genes: HR49_RS20705 and HR49_RS10515

199. 8-methyl-trans-non-2-enoyl-ACP:NAD+ oxidoreductase (A-specific) (rxn05447_c0), EC 1.3.1.0
   NADH + H+ + 8-methyl-trans-non-2-enoyl-ACP => NAD + 8-methyl-nonanoyl-ACP  (cytosol)
   Genes: HR49_RS16745

200. 8-methyl-nonanoyl-ACP:malonyl-[acyl-carrier-protein] C-acyltransferase (decarboxylating) (rxn05421_c0), EC 2.3.1.0
   Malonyl-acyl-carrierprotein- + 8-methyl-nonanoyl-ACP => CO2 + ACP + 10-methyl-3-oxo-undecanoyl-ACP  (cytosol)
   Genes: fabF and HR49_RS11395 and HR49_RS20075 and fabF

201. 10-methyl-3-oxo-undecanoyl-ACP:NADP+ oxidoreductase (rxn05422_c0), EC 1.1.1.0
   NADPH + H+ + 10-methyl-3-oxo-undecanoyl-ACP <=> NADP + 10-methyl-3-hydroxy-undecanoyl-ACP  (cytosol)
   Genes: HR49_RS03565 and HR49_RS04085 and fabG and HR49_RS17080 and HR49_RS15365 and fabG and HR49_RS09965 and HR49_RS11870 and HR49_RS19360

202. rxn04133 (rxn04133_c0)
   H2O + 5-Hydroxyisourate => CO2 + H+ + Allantoin  (cytosol)

203. Nomega,Nomega'-dimethyl-L-arginine dimethylamidohydrolase (rxn01819_c0), EC 3.5.3.18
   H2O + NG,NG-Dimethyl-L-arginine => Citrulline + (CH3)2NH  (cytosol)
   Genes: HR49_RS18725 and HR49_RS18720

204. Acetamide amidohydrolase (rxn00231_c0), EC 3.5.1.4
   H2O + Acetamide => NH3 + Acetate  (cytosol)
   Genes: HR49_RS21460

205. myristoyl-lipoteichoic acid synthesis (n=24), linked, N-acetylglucosamine substituted (rxn10308_c0), EC 2.7.8.-
   24 UDP-N-acetylglucosamine + Myristoyllipoteichoic acid (n=24), linked, unsubstituted <=> 24 UDP + Myristoyllipoteichoic acid (n=24), linked, N-acetyl-D-glucosamine  (cytosol)
   Genes: HR49_RS20705 and HR49_RS10515

206. protein-dithiol:NADP+ oxidoreductase (rxn06526_c0), EC 1.8.1.8
   NADP + Protein dithiol <=> NADPH + H+ + Protein disulfide  (cytosol)
   Genes: HR49_RS23205

207. Cystathionine L-homocysteine-lyase (deaminating) (rxn00950_c0), EC 4.4.1.8
   H2O + Cystathionine => NH3 + Pyruvate + Homocysteine  (cytosol)
   Genes: HR49_RS09510

208. 2-Acetolactate pyruvate-lyase (carboxylating) (rxn02185_c0), EC 2.2.1.6
   TPP + ALCTT <=> Pyruvate + 2-Hydroxyethyl-ThPP  (cytosol)
   Genes: ilvN and ilvB

209. (S)-2-Aceto-2-hydroxybutanoate pyruvate-lyase (carboxylating) (rxn03194_c0), EC 2.2.1.6
   2-Oxobutyrate + 2-Hydroxyethyl-ThPP <=> TPP + 2-Aceto-2-hydroxybutanoate  (cytosol)
   Genes: ilvN and ilvB

210. trans-Octodec-2-enoyl-ACP:NAD+ oxidoreductase (A-specific) (rxn05464_c0), EC 1.3.1.0
   NADH + H+ + trans-Octodec-2-enoyl-ACP => NAD + Octodecanoyl-ACP  (cytosol)
   Genes: HR49_RS16745

211. 2-Methylpropanoyl-CoA:oxygen 2,3-oxidoreductase (rxn01923_c0), EC 1.3.99.2
   O2 + 2 Isobutyryl-CoA => 2 H2O + 2 Methacrylyl-CoA  (cytosol)
   Genes: HR49_RS21140 and HR49_RS21145 and HR49_RS21750 and HR49_RS21790 and HR49_RS00520 and HR49_RS05035 and HR49_RS11755

212. isotetradecanoyl-lipoteichoic acid synthesis (n=24), linked, N-acetylglucosamine substituted (rxn10312_c0), EC 2.7.8.-
   24 UDP-N-acetylglucosamine + Isotetradecanoyllipoteichoic acid (n=24), linked, unsubstituted <=> 24 UDP + Isotetradecanoyllipoteichoic acid (n=24), linked, N-acetyl-D-glucosamine  (cytosol)
   Genes: HR49_RS20705 and HR49_RS10515

213. anteisoheptadecanoyl-UDP-glucosyltransferase (monoglucosyl) (rxn10284_c0)
   UDP-glucose + 1,2-Dianteisoheptadecanoyl-sn-glycerol => UDP + Monoglucosyl-1,2 dianteisoheptadecanoylglycerol  (cytosol)

214. anteisoheptadecanoyl-UDP-glucosyltransferase (diglucosyl) (rxn10275_c0)
   UDP-glucose + Monoglucosyl-1,2 dianteisoheptadecanoylglycerol => UDP + Diglucosyl-1,2 dianteisoheptadecanoylglycerol  (cytosol)

215. anteisoheptadecanoyl-lipoteichoic acid synthesis (n=24), linked, unsubstituted (rxn10293_c0), EC 2.7.8.12
   24 CDPglycerol + Diglucosyl-1,2 dianteisoheptadecanoylglycerol => 24 CMP + 24 H+ + Anteisoheptadecanoyllipoteichoic acid (n=24), linked, unsubstituted  (cytosol)

216. anteisoheptadecanoyl-lipoteichoic acid synthesis (n=24), linked, N-acetylglucosamine substituted (rxn10311_c0), EC 2.7.8.-
   24 UDP-N-acetylglucosamine + Anteisoheptadecanoyllipoteichoic acid (n=24), linked, unsubstituted <=> 24 UDP + Anteisoheptadecanoyllipoteichoic acid (n=24), linked, N-acetyl-D-glucosamine  (cytosol)
   Genes: HR49_RS20705 and HR49_RS10515

217. anteisoheptadecanoyl-lipoteichoic acid synthesis (n=24), unlinked, D-alanine substituted (rxn10320_c0)
   24 ATP + 24 D-Alanine + Anteisoheptadecanoyllipoteichoic acid (n=24), linked, unsubstituted => 24 PPi + 24 AMP + 48 H+ + Anteisoheptadecanoyllipoteichoic acid (n=24), linked, D-alanine substituted  (cytosol)
   Genes: dltD

218. anteisoheptadecanoyl-lipoteichoic acid synthesis (n=24), linked, glucose substituted (rxn10302_c0), EC 2.4.1.52
   24 UDP-glucose + Anteisoheptadecanoyllipoteichoic acid (n=24), linked, unsubstituted => 24 UDP + Anteisoheptadecanoyllipoteichoic acid (n=24), linked, glucose substituted  (cytosol)

219. stearoyl-UDP-glucosyltransferase (monoglucosyl) (rxn10282_c0)
   UDP-glucose + 1,2-Diacyl-sn-glycerol dioctadecanoyl => UDP + Monoglucosyl-1,2 distearoylglycerol  (cytosol)

220. stearoyl-UDP-glucosyltransferase (diglucosyl) (rxn10273_c0)
   UDP-glucose + Monoglucosyl-1,2 distearoylglycerol => UDP + Diglucosyl-1,2 distearoylglycerol  (cytosol)

221. stearoyl-lipoteichoic acid synthesis (n=24), linked, unsubstituted (rxn10291_c0), EC 2.7.8.12
   24 CDPglycerol + Diglucosyl-1,2 distearoylglycerol => 24 CMP + 24 H+ + Stearoyllipoteichoic acid (n=24), linked, unsubstituted  (cytosol)

222. stearoyl-lipoteichoic acid synthesis (n=24), linked, N-acetylglucosamine substituted (rxn10309_c0), EC 2.7.8.-
   24 UDP-N-acetylglucosamine + Stearoyllipoteichoic acid (n=24), linked, unsubstituted <=> 24 UDP + Stearoyllipoteichoic acid (n=24), linked, N-acetyl-D-glucosamine  (cytosol)
   Genes: HR49_RS20705 and HR49_RS10515

223. stearoyl-lipoteichoic acid synthesis (n=24), unlinked, D-alanine substituted (rxn10318_c0)
   24 ATP + 24 D-Alanine + Stearoyllipoteichoic acid (n=24), linked, unsubstituted => 24 PPi + 24 AMP + 48 H+ + Stearoyllipoteichoic acid (n=24), linked, D-alanine substituted  (cytosol)
   Genes: dltD

224. stearoyl-lipoteichoic acid synthesis (n=24), linked, glucose substituted (rxn10300_c0), EC 2.4.1.52
   24 UDP-glucose + Stearoyllipoteichoic acid (n=24), linked, unsubstituted => 24 UDP + Stearoyllipoteichoic acid (n=24), linked, glucose substituted  (cytosol)

225. 4-hydroxy-benzyl-alcohol dehydrogenase (rxn12239_c0)
   NAD + 4-Hydroxy-benzylalcohol => NADH + H+ + p-Hydroxybenzaldehyde  (cytosol)

226. 2-octaprenyl-6-methoxyphenol hydroxylase (rxn12224_c0)
   O2 + 2-Octaprenyl-6-methoxyphenol => H2O + 2-Octaprenyl-6-methoxy-1,4-benzoquinone  (cytosol)

227. D-glucose-6-phosphate aldose-ketose-isomerase (rxn00558_c0), EC 5.3.1.9
   D-glucose-6-phosphate => D-fructose-6-phosphate  (cytosol)

228. CDP-glycerol:poly(glycerophosphate) glycerophosphotransferase (rxn10192_c0), EC 2.7.8.12
   45 CDPglycerol + N-Acetyl-beta-D-mannosaminyl-1,4-N-acetyl-D- glucosaminyldiphosphoundecaprenol => 45 CMP + 45 H+ + Prenol-45n teichoic acid  (cytosol)

229. D-alanine-poly(phosphoribitol) ligase (rxn10191_c0), EC 6.1.1.13
   45 ATP + 45 D-Alanine + Prenol-45n teichoic acid => 45 PPi + 45 AMP + 90 H+ + Prenol-45n teichoic acid-alanine substituted  (cytosol)
   Genes: dltB and dltA and dltD and dltC

230. Poly(glycerol-phosphate) alpha-glucosyltransferase (rxn10193_c0), EC 2.4.1.52
   45 UDP-glucose + Prenol-45n teichoic acid => 45 UDP + Prenol-45n teichoic acid-glucose substituted  (cytosol)

231. isoheptadecanoyl-UDP-glucosyltransferase (monoglucosyl) (rxn10283_c0)
   UDP-glucose + 1,2-Diisoheptadecanoyl-sn-glycerol => UDP + Monoglucosyl-1,2 diisoheptadecanoylglycerol  (cytosol)

232. isoheptadecanoyl-UDP-glucosyltransferase (diglucosyl) (rxn10274_c0)
   UDP-glucose + Monoglucosyl-1,2 diisoheptadecanoylglycerol => UDP + Diglucosyl-1,2 diisoheptadecanoylglycerol  (cytosol)

233. isoheptadecanoyl-lipoteichoic acid synthesis (n=24), linked, unsubstituted (rxn10292_c0), EC 2.7.8.12
   24 CDPglycerol + Diglucosyl-1,2 diisoheptadecanoylglycerol => 24 CMP + 24 H+ + Isoheptadecanoyllipoteichoic acid (n=24), linked, unsubstituted  (cytosol)

234. isoheptadecanoyl-lipoteichoic acid synthesis (n=24), linked, N-acetylglucosamine substituted (rxn10310_c0), EC 2.7.8.-
   24 UDP-N-acetylglucosamine + Isoheptadecanoyllipoteichoic acid (n=24), linked, unsubstituted <=> 24 UDP + Isoheptadecanoyllipoteichoic acid (n=24), linked, N-acetyl-D-glucosamine  (cytosol)
   Genes: HR49_RS20705 and HR49_RS10515

235. isoheptadecanoyl-lipoteichoic acid synthesis (n=24), unlinked, D-alanine substituted (rxn10319_c0)
   24 ATP + 24 D-Alanine + Isoheptadecanoyllipoteichoic acid (n=24), linked, unsubstituted => 24 PPi + 24 AMP + 48 H+ + Isoheptadecanoyllipoteichoic acid (n=24), linked, D-alanine substituted  (cytosol)
   Genes: dltD

236. isoheptadecanoyl-lipoteichoic acid synthesis (n=24), linked, glucose substituted (rxn10301_c0), EC 2.4.1.52
   24 UDP-glucose + Isoheptadecanoyllipoteichoic acid (n=24), linked, unsubstituted => 24 UDP + Isoheptadecanoyllipoteichoic acid (n=24), linked, glucose substituted  (cytosol)

237. 2-octaprenylphenol hydroxylase (rxn12225_c0)
   O2 + 2 2-Octaprenylphenol => 2 2-Octaprenyl-6-hydroxyphenol  (cytosol)

238. TECA4S (rxn10197_c0)
   H2O + 30 UDP-glucose + 30 UDP-N-acetyl-D-galactosamine => 30 UDP + 30 H+ + 30 UMP + tcam  (cytosol)

239. rxn12008 (rxn12008_c0), EC 2.5.1.-
   Isopentenyldiphosphate + all-trans-Heptaprenyl diphosphate => PPi + H+ + Farnesylfarnesylgeraniol  (cytosol)

240. peptide-methionine:thioredoxin-disulfide S-oxidoreductase (rxn07438_c0), EC 1.8.4.12
   H2O + trdox + Peptide-L-methionine <=> trdrd + Peptide-L-methionine (R)-S-oxide  (cytosol)
   Genes: msrB

241. hydrogen peroxide reductase (thioredoxin) (rxn09296_c0), EC 1.11.1.-
   H2O2 + trdrd => 2 H2O + trdox  (cytosol)
   Genes: HR49_RS03480 and trxA and HR49_RS05020 and HR49_RS05055 and HR49_RS08205